One subsystem of AGORA2 Helicobacter pylori Hp P 23, a genome-scale metabolic model of Helicobacter pylori Hp P 23, version 2.01: 8 reactions and 8 genes.
Reactions are grouped by the subsystem they have in other AGORA2 strains.

1. Ferrochelatase, Cytosol
   Fe2+ + Protoporphyrin → 2 H+ + Protoheme  (cytoplasm)
   Genes: AYS43_RS01905

2. glutamate-1-semialdehyde aminotransferase, EC 5.4.3.8
   L-Glutamate 1-semialdehyde ⇌ 5-Amino-4-oxopentanoate  (cytoplasm)
   Genes: AYS43_RS03365

3. Porphobilinogen Synthase, EC 4.2.1.24
   2 5-Amino-4-oxopentanoate → 2 H2O + H+ + Porphobilinogen  (cytoplasm)
   Genes: AYS43_RS01500

4. Hydroxymethylbilane Synthase, EC 2.5.1.61, 4.3.1.8
   H2O + 4 Porphobilinogen → Hydroxymethylbilane + 4 Ammonium  (cytoplasm)
   Genes: AYS43_RS03025

5. Uroporphyrinogen-Iii Synthase, EC 4.2.1.75
   Hydroxymethylbilane → H2O + Uroporphyrinogen III  (cytoplasm)
   Genes: AYS43_RS02275 or WP_001207051.1

6. Uroporphyrinogen Decarboxylase (Uroporphyrinogen Iii), EC 4.1.1.37
   4 H+ + Uroporphyrinogen III → 4 CO2 + Coproporphyrinogen III  (cytoplasm)
   Genes: AYS43_RS04595

7. Coproporphyrinogen Oxidase (O2 Required), EC 1.3.3.3
   Coproporphyrinogen III + 2 H+ + O2 → 2 CO2 + 2 H2O + Protoporphyrinogen IX  (cytoplasm)
   Genes: AYS43_RS02265

8. uroporphyrinogen decarboxylase (uroporphyrinogen I), EC 4.1.1.37
   UroporphyrinogenI + 4 H+ → 4 CO2 + Coproporphyrinogen I  (cytoplasm)
   Genes: AYS43_RS04595

Genes: AYS43_RS02265, AYS43_RS01905, AYS43_RS03365, AYS43_RS03025, AYS43_RS01500, AYS43_RS02275, WP_001207051.1, AYS43_RS04595

Subsystem: Heme synthesis